One subsystem of AGORA2 Acinetobacter baumannii AB900, a genome-scale metabolic model of Acinetobacter baumannii AB900, version 2.01: 24 reactions and 21 genes.

reaction | equation | compartment | EC | gene rule | PMID
4-amino-4-deoxychorismate synthase | chorismate + L-glutamine -> 4-amino-4-deoxychorismate + L-glutamate | cytosol | 2.6.1.85 | 557601.3.1778_21.peg or 557601.3.701_22.peg | -
4-aminobenzoate synthase | 4-amino-4-deoxychorismate -> 4-Aminobenzoate + proton + Pyruvate | cytosol | 4.1.3.38 | 557601.3.388.peg | -
dihydropteroate synthase | 2-Amino-4-hydroxy-6-hydroxymethyl-7,8-dihydropteridine + 4-Aminobenzoate -> Dihydropteroate + Water | cytosol | 2.5.1.15 | ABBFB_RS13600 | -
dihydrofolate synthase | ATP + Dihydropteroate + L-glutamate -> ADP + 7,8-Dihydrofolate + proton + hydrogenphosphate | cytosol | 6.3.2.12 | 557601.3.1038_11_19.peg | -
dihydrofolate reductase | 7,8-Dihydrofolate + Nicotinamide adenine dinucleotide phosphate <-> Folate + Nicotinamide adenine dinucleotide phosphate - reduced | cytosol | 1.5.1.3 | ABBFB_RS00710 | -
Dihydrofolate Reductase | 7,8-Dihydrofolate + proton + Nicotinamide adenine dinucleotide phosphate - reduced <-> Nicotinamide adenine dinucleotide phosphate + 5,6,7,8-Tetrahydrofolate | cytosol | 1.5.1.3 | 557601.3.141_12.peg or 557601.3.3431_12.peg | -
TetrahydrofolateL-glutamate gamma-ligase (ADP-forming) | ATP + L-glutamate + 5,6,7,8-Tetrahydrofolate -> ADP + proton + hydrogenphosphate + Tetrahydrofolyl-[Glu](2) | cytosol | 6.3.2.17 | 557601.3.1038_11_19.peg | -
dihydropteroate synthase | 2-Amino-4-hydroxy-6-hydroxymethyl-7,8-dihydropteridine diphosphate + 4-Aminobenzoate -> Dihydropteroate + Diphosphate | cytosol | 2.5.1.15 | 557601.3.2642.peg | -
Folylpolyglutamate Synthetase (10Fthf) | 10-Formyltetrahydrofolate + ATP + 4 L-glutamate -> 10-formyltetrahydrofolate-[Glu](5) + ADP + 3 Water + proton + hydrogenphosphate | cytosol | 6.3.2.17 | ABBFB_RS05290 and ABBFB_RS05290 | -
alkaline phosphatase (Dihydroneopterin) | 7,8-dihydroneopterin 3-triphosphate(4-) + 3 Water -> Dihydroneopterin + 2 proton + 3 hydrogenphosphate | cytosol | 3.1.3.1 | ABBFB_RS00675 | -
dihydroneopterin aldolase | Dihydroneopterin -> 2-Amino-4-hydroxy-6-hydroxymethyl-7,8-dihydropteridine + glycolaldehyde | cytosol | 4.1.2.25 | 557601.3.790_7.peg | -
2-amino-4-hydroxy-6-hydroxymethyldihydropteridine diphosphokinase | 2-Amino-4-hydroxy-6-hydroxymethyl-7,8-dihydropteridine + ATP -> 2-Amino-4-hydroxy-6-hydroxymethyl-7,8-dihydropteridine diphosphate + AMP + proton | cytosol | 2.7.6.3 | 557601.3.41.peg or 557601.3.791.peg | -
Meso-diaminopimelate D-dehydrogenase | meso-2,6-Diaminoheptanedioate + Water + Nicotinamide adenine dinucleotide phosphate <-> proton + L-2-Amino-6-oxopimelate + Nicotinamide adenine dinucleotide phosphate - reduced + Ammonium | cytosol | 1.4.1.16 | 557601.3.321.peg | -
Dihydroneopterin triphosphate pyrophosphatase | 7,8-dihydroneopterin 3-triphosphate(4-) + Water -> Dihydroneopterin monophosphate + proton + Diphosphate | cytosol | 3.6.1.- | - | -
Dihydroneopterin monophosphate dephosphorylase | Dihydroneopterin monophosphate + Water -> Dihydroneopterin + hydrogenphosphate | cytosol | 3.6.1.- | - | -
5-Formethyltetrahydrofolate Cyclo-Ligase | 5-formyltetrahydrofolate(2-) + ATP -> ADP + 5,10-Methenyltetrahydrofolate + hydrogenphosphate | cytosol | 6.3.3.2 | ABBFB_RS17520 | -
Methenyltetrahydrofolate Cyclohydrolase | Water + 5,10-Methenyltetrahydrofolate <-> 10-Formyltetrahydrofolate + proton | cytosol | 3.5.4.9 | ABBFB_RS13635 and ABBFB_RS13635 | -
formyltetrahydrofolate deformylase | 10-Formyltetrahydrofolate + Water -> Formate + proton + 5,6,7,8-Tetrahydrofolate | cytosol | 3.5.1.10 | ABBFB_RS00740 | -
Methylenetetrahydrofolate Dehydrogenase (NADP) | 5,10-Methylenetetrahydrofolate + Nicotinamide adenine dinucleotide phosphate <-> 5,10-Methenyltetrahydrofolate + Nicotinamide adenine dinucleotide phosphate - reduced | cytosol | 1.5.1.5 | ABBFB_RS13635 and ABBFB_RS13635 | -
methylenetetrahydrofolate reductase NADPH2 | 5-Methyltetrahydrofolate + Nicotinamide adenine dinucleotide phosphate <-> 2 proton + 5,10-Methylenetetrahydrofolate + Nicotinamide adenine dinucleotide phosphate - reduced | cytosol | 1.5.1.20 | ABBFB_RS09025 or ABBFB_RS09340 | -
GTP 7, 8-8, 9-Dihydrolase | GTP + Water -> Formamidopyrimidine nucleoside triphosphate | cytosol | 3.5.4.16 | ABBFB_RS09165 | -
Formamidopyrimidine Nucleoside Triphosphate 7, 8-8, 9-Dihydrolase | Formamidopyrimidine nucleoside triphosphate + Water -> 2,5-Diaminopyrimidine nucleoside triphosphate + Formate + proton | cytosol | 3.5.4.16 | ABBFB_RS09165 | -
GTP 7, 8-8, 9-Dihydrolase | 2,5-Diaminopyrimidine nucleoside triphosphate -> 2,5-Diamino-6-(5-triphosphoryl-3,4-trihydroxy-2-oxopentyl)- amino-4-oxopyrimidine | cytosol | 3.5.4.16 | ABBFB_RS09165 | -
2-Amino-4-Hydroxy-6- (Erythro-1, 2, 3-Trihydroxypropyl) Dihydropteridine Triphosphate 7, 8-8, 9-Dihydrolase | 7,8-dihydroneopterin 3-triphosphate(4-) + Water -> 2,5-Diamino-6-(5-triphosphoryl-3,4-trihydroxy-2-oxopentyl)- amino-4-oxopyrimidine | cytosol | 3.5.4.16 | ABBFB_RS09165 | -

Subsystem: Folate metabolism